A KEGG organism pathway
Organism: Granulibacter bethesdensis CGDNIH1 (Prokaryotes > Bacteria > Alphaproteobacteria > Granulibacter)
Derived from the reference map by orthology, which does not show that the pathway is active here.

Reactions
* Benzoyl phosphate => Benzoate. Benzoyl phosphate + H2O <=> Benzoate + Orthophosphate (R01421, EC 3.6.1.7). Catalysed by acylphosphatase: GbCGDNIH1_0585.
* Benzamide => Benzoate. Benzamide + H2O <=> Benzoate + Ammonia (R05590, EC 3.5.1.4). Catalysed by amidase: GbCGDNIH1_1839.

This pathway is Aminobenzoate degradation - Granulibacter bethesdensis CGDNIH1.
KEGG pathway gbe00627
Class: Metabolism > Xenobiotics biodegradation and metabolism
